Path2Models BMID000000142531: Toluene degradation
Organism: Alteromonas macleodii (strain English Channel 673)
6 reactions and 4 genes.
The model assigns no subsystems; reactions are grouped by the KEGG pathway of their KEGG reaction, so a group may be only a fragment of its pathway. Arrows are two-way because the pipeline did not curate directions.

1. 4-Methylmuconolactone lyase (decyclizing) (MNXR59822_i), EC 5.5.1.1, 5.5.1.7
   H(+) + 3-methyl-cis,cis-muconate ⇌ 4-carboxylatomethyl-4-methylbut-2-en-1,4-olide(1-)  (intracellular)
   Genes: AMEC673_15530

2. 4-Methylcatechol:oxygen 1,2-oxidoreductase(decyclizing) (MNXR59821_i), EC 1.13.11.1
   2 H(+) + 3-methyl-cis,cis-muconate ⇌ dioxygen + 4-methylcatechol  (intracellular)
   Genes: AMEC673_15520

3. Toluene,NADPH:oxogen oxidoreductase (3-hydroxylating) (MNXR15357_i), EC 1.14.13.-
   H2O + 3-phenylphenol + NADP(+) ⇌ H(+) + dioxygen + NADPH + toluene  (intracellular)
   Genes: AMEC673_06135

4. dienelactone hydrolase (MNXR58015_i), EC 3.1.1.45
   H2O + 3-Chloro-2-methyldienelactone ⇌ H(+) + 3-chloro-2-methyl-maleylacetate  (intracellular)
   Genes: AMEC673_13860

5. dienelactone hydrolase (MNXR10797_i), EC 3.1.1.-, 3.1.1.45
   H2O + 2-chloro-5-methyl-dienelactone ⇌ H(+) + 2-chloro-5-methyl-maleylacetate  (intracellular)
   Genes: AMEC673_13860

6. muconate cycloisomerase (MNXR61069_i), EC 5.5.1.1
   H(+) + 3-methyl-cis,cis-muconate ⇌ 4-carboxylatomethyl-3-methylbut-2-en-1,4-olide(1-)  (intracellular)
   Genes: AMEC673_15530